Mada85 (Talon-Jost/SynCom): glycolysis IV (plant cytosol)
Organism: an organism or community that the file does not name
36 reactions and 9 genes.

1. 2-phospho-D-glycerate hydro-lyase (phosphoenolpyruvate-forming), EC 4.2.1.11
   2-Phospho-D-glycerate <=> H2O + Phosphoenolpyruvate  (cytosol)
   Genes: gnl_DSMZ_unitig_0_quiver_consensus_2580372_2579101
   KEGG R00658; MetaNetX MNXR97932

2. ATP:pyruvate 2-O-phosphotransferase, EC 2.7.1.40
   H+ + ADP + Phosphoenolpyruvate => Pyruvate + ATP  (cytosol)
   Genes: gnl_DSMZ_unitig_0_quiver_consensus_1800270_1798864
   KEGG R00200; MetaNetX MNXR103371

3. GTP:pyruvate 2-O-phosphotransferase, EC 2.7.1.40
   H+ + Phosphoenolpyruvate + GDP => Pyruvate + GTP  (cytosol)
   Genes: gnl_DSMZ_unitig_0_quiver_consensus_1800270_1798864
   KEGG R00430; MetaNetX MNXR100460

4. CTP:pyruvate 2-O-phosphotransferase, EC 2.7.1.40
   H+ + Phosphoenolpyruvate + CDP => Pyruvate + CTP  (cytosol)
   Genes: gnl_DSMZ_unitig_0_quiver_consensus_1800270_1798864
   KEGG R00572; MetaNetX MNXR103373

5. CTP:D-fructose-6-phosphate 1-phosphotransferase, EC 2.7.1.11
   CTP + D-fructose-6-phosphate => H+ + CDP + D-fructose-1,6-bisphosphate  (cytosol)
   KEGG R00767; MetaNetX MNXR106674

6. D-fructose-1,6-bisphosphate D-glyceraldehyde-3-phosphate-lyase (glycerone-phosphate-forming), EC 4.1.2.13, 4.1.2.7
   D-fructose-1,6-bisphosphate <=> Glycerone-phosphate + Glyceraldehyde3-phosphate  (cytosol)
   Genes: gnl_DSMZ_unitig_0_quiver_consensus_216934_217911
   KEGG R01068; MetaNetX MNXR99459

7. D-glyceraldehyde-3-phosphate aldose-ketose-isomerase, EC 5.3.1.1
   Glyceraldehyde3-phosphate <=> Glycerone-phosphate  (cytosol)
   Genes: gnl_DSMZ_unitig_0_quiver_consensus_1727496_1726726
   KEGG R01015; MetaNetX MNXR104918

8. Sedoheptulose 1,7-bisphosphate D-glyceraldehyde-3-phosphate-lyase, EC 4.1.2.13, 4.1.2.7
   Sedoheptulose 1,7-bisphosphate <=> Glycerone-phosphate + D-Erythrose4-phosphate  (cytosol)
   Genes: gnl_DSMZ_unitig_0_quiver_consensus_216934_217911
   KEGG R01829; MetaNetX MNXR99461

9. D-Fructose 1-phosphate D-glyceraldehyde-3-phosphate-lyase, EC 4.1.2.13, 4.1.2.7
   D-fructose-1-phosphate <=> Glycerone-phosphate + D-Glyceraldehyde  (cytosol)
   Genes: gnl_DSMZ_unitig_0_quiver_consensus_216934_217911
   KEGG R02568; MetaNetX MNXR99460

10. beta-D-fructose-1,6-bisphosphate D-glyceraldehyde-3-phosphate-lyase (glycerone-phosphate-forming), EC 4.1.2.13, 4.1.2.7
   1,6-di-O-phosphonato-beta-D-fructofuranose <=> Glycerone-phosphate + Glyceraldehyde3-phosphate  (cytosol)
   Genes: gnl_DSMZ_unitig_0_quiver_consensus_216934_217911

11. D-Glyceraldehyde-3-phosphate:NAD+ oxidoreductase(phosphorylating), EC 1.2.1.12
   Phosphate + NAD + Glyceraldehyde3-phosphate <=> H+ + NADH + 1,3-Bisphospho-D-glycerate  (cytosol)
   Genes: gnl_DSMZ_unitig_0_quiver_consensus_1729758_1728790 or gnl_DSMZ_unitig_0_quiver_consensus_3072905_3071508
   KEGG R01061; MetaNetX MNXR100040

12. ATP:3-phospho-D-glycerate 1-phosphotransferase, EC 2.7.2.3
   ATP + 3-Phosphoglycerate <=> ADP + 1,3-Bisphospho-D-glycerate  (cytosol)
   Genes: gnl_DSMZ_unitig_0_quiver_consensus_1728688_1727522
   KEGG R01512; MetaNetX MNXR102538

13. CTP:Sedoheptulose 7-phosphate 1-phosphotransferase, EC 2.7.1.11
   CTP + Sedoheptulose7-phosphate => H+ + CDP + Sedoheptulose 1,7-bisphosphate  (cytosol)

14. CTP:D-Tagatose 6-phosphate 1-phosphotransferase, EC 2.7.1.11
   CTP + D-Tagatose 6-phosphate => H+ + CDP + D-Tagatose 1,6-biphosphate  (cytosol)
   KEGG R03237; MetaNetX MNXR108039

15. CTP:D-fructose-6-phosphate 1-phosphotransferase, EC 2.7.1.11
   CTP + 6-O-phosphonato-beta-D-fructofuranose => H+ + CDP + 1,6-di-O-phosphonato-beta-D-fructofuranose  (cytosol)

16. UTP:pyruvate 2-O-phosphotransferase, EC 2.7.1.40
   H+ + UDP + Phosphoenolpyruvate => Pyruvate + UTP  (cytosol)
   Genes: gnl_DSMZ_unitig_0_quiver_consensus_1800270_1798864
   KEGG R00659; MetaNetX MNXR103372

17. UTP:D-fructose-6-phosphate 1-phosphotransferase, EC 2.7.1.11
   UTP + D-fructose-6-phosphate => H+ + UDP + D-fructose-1,6-bisphosphate  (cytosol)
   KEGG R00769; MetaNetX MNXR106676

18. UTP:Sedoheptulose 7-phosphate 1-phosphotransferase, EC 2.7.1.11
   UTP + Sedoheptulose7-phosphate => H+ + UDP + Sedoheptulose 1,7-bisphosphate  (cytosol)

19. UTP:D-Tagatose 6-phosphate 1-phosphotransferase, EC 2.7.1.11
   UTP + D-Tagatose 6-phosphate => H+ + UDP + D-Tagatose 1,6-biphosphate  (cytosol)
   KEGG R03238; MetaNetX MNXR108040

20. UTP:D-fructose-6-phosphate 1-phosphotransferase, EC 2.7.1.11
   UTP + 6-O-phosphonato-beta-D-fructofuranose => H+ + UDP + 1,6-di-O-phosphonato-beta-D-fructofuranose  (cytosol)

21. ITP:pyruvate 2-O-phosphotransferase, EC 2.7.1.40
   H+ + Phosphoenolpyruvate + IDP => Pyruvate + ITP  (cytosol)
   Genes: gnl_DSMZ_unitig_0_quiver_consensus_1800270_1798864
   KEGG R00724; MetaNetX MNXR103374

22. ITP:D-fructose-6-phosphate 1-phosphotransferase, EC 2.7.1.11
   ITP + D-fructose-6-phosphate => H+ + IDP + D-fructose-1,6-bisphosphate  (cytosol)
   KEGG R00770; MetaNetX MNXR106677

23. ITP:Sedoheptulose 7-phosphate 1-phosphotransferase, EC 2.7.1.11
   ITP + Sedoheptulose7-phosphate => H+ + IDP + Sedoheptulose 1,7-bisphosphate  (cytosol)

24. ITP:D-Tagatose 6-phosphate 1-phosphotransferase, EC 2.7.1.11
   ITP + D-Tagatose 6-phosphate => H+ + IDP + D-Tagatose 1,6-biphosphate  (cytosol)
   KEGG R03239; MetaNetX MNXR108041

25. ITP:D-fructose-6-phosphate 1-phosphotransferase, EC 2.7.1.11
   ITP + 6-O-phosphonato-beta-D-fructofuranose => H+ + IDP + 1,6-di-O-phosphonato-beta-D-fructofuranose  (cytosol)

26. dATP:pyruvate 2-O-phosphotransferase, EC 2.7.1.40
   H+ + Phosphoenolpyruvate + dADP => Pyruvate + dATP  (cytosol)
   Genes: gnl_DSMZ_unitig_0_quiver_consensus_1800270_1798864
   KEGG R01138; MetaNetX MNXR97145

27. dGTP:pyruvate 2-O-phosphotransferase, EC 2.7.1.40
   H+ + Phosphoenolpyruvate + dGDP => Pyruvate + dGTP  (cytosol)
   Genes: gnl_DSMZ_unitig_0_quiver_consensus_1800270_1798864
   KEGG R01858; MetaNetX MNXR95613

28. NTP:pyruvate O2-phosphotransferase, EC 2.7.1.40
   H+ + Phosphoenolpyruvate + NDP => Pyruvate + NTP  (cytosol)
   Genes: gnl_DSMZ_unitig_0_quiver_consensus_1800270_1798864
   KEGG R02320; MetaNetX MNXR107441

29. ATP:D-fructose-6-phosphate 1-phosphotransferase, EC 2.7.1.11
   ATP + D-fructose-6-phosphate => H+ + ADP + D-fructose-1,6-bisphosphate  (cytosol)
   KEGG R00756; MetaNetX MNXR106666

30. diphosphate:D-fructose-6-phosphate 1-phosphotransferase, EC 2.7.1.90
   PPi + D-fructose-6-phosphate => Phosphate + H+ + D-fructose-1,6-bisphosphate  (cytosol)
   Genes: gnl_DSMZ_unitig_0_quiver_consensus_2807806_2806628
   KEGG R00764; MetaNetX MNXR106672

31. 2-Phospho-D-glycerate 2,3-phosphomutase, EC 5.4.2.11, 3.1.3.13
   2-Phospho-D-glycerate <=> 3-Phosphoglycerate  (cytosol)
   Genes: gnl_DSMZ_unitig_0_quiver_consensus_308473_309195
   KEGG R01518; MetaNetX MNXR102547

32. ATP:Sedoheptulose 7-phosphate 1-phosphotransferase, EC 2.7.1.11
   ATP + Sedoheptulose7-phosphate => H+ + ADP + Sedoheptulose 1,7-bisphosphate  (cytosol)
   KEGG R01843; MetaNetX MNXR102510

33. ATP:D-tagatose-6-phosphate 1-phosphotransferase, EC 2.7.1.11
   ATP + D-Tagatose 6-phosphate => H+ + ADP + D-Tagatose 1,6-biphosphate  (cytosol)
   KEGG R03236; MetaNetX MNXR102509

34. 3-Phospho-D-erythronate hydro-lyase, EC 4.2.1.11
   3-Phospho-D-erythronate <=> H2O + Phosphoenol-4-deoxy-3-tetrulosonate  (cytosol)
   Genes: gnl_DSMZ_unitig_0_quiver_consensus_2580372_2579101
   KEGG R04206; MetaNetX MNXR108733

35. diphosphate:beta-D-fructose-6-phosphate 1-phosphotransferase, EC 2.7.1.90
   PPi + 6-O-phosphonato-beta-D-fructofuranose => Phosphate + H+ + 1,6-di-O-phosphonato-beta-D-fructofuranose  (cytosol)
   Genes: gnl_DSMZ_unitig_0_quiver_consensus_2807806_2806628

36. ATP:D-fructose-6-phosphate 1-phosphotransferase, EC 2.7.1.11
   ATP + 6-O-phosphonato-beta-D-fructofuranose => H+ + ADP + 1,6-di-O-phosphonato-beta-D-fructofuranose  (cytosol)